Lactobacillus plantarum strain FlyG10.1.9 (Tjmoutinho/Lactobacillus): Glycerophospholipid metabolism
Organism: Lactiplantibacillus plantarum
10 reactions and 11 genes.
The model file names no subsystems; reactions are grouped by the subsystem or pathway that their identifiers have in BiGG, VMH, KEGG or MetaCyc, so a group may be only a fragment of its pathway.

1. sn-Glycero-3-phosphocholine glycerophosphohydrolase, EC 3.1.4.2, 3.1.4.46
   H2O + Glycerophosphocholine => H+ + Glycerol-3-phosphate + Choline  (cytosol)
   Genes: 1590_._616_._peg_._17 or 1590_._616_._peg_._2006 or 1590_._616_._peg_._863

2. sn-Glycerol-3-phosphate:oxygen 2-oxidoreductase, EC 1.1.3.21
   O2 + Glycerol-3-phosphate => H2O2 + Glycerone-phosphate  (cytosol)
   Genes: 1590_._616_._peg_._1401

3. sn-Glycerol-3-phosphate:NADP+ 2-oxidoreductase, EC 1.1.1.94
   NADP + Glycerol-3-phosphate <=> NADPH + H+ + Glycerone-phosphate  (cytosol)
   Genes: 1590_._616_._peg_._3369 or 1590_._616_._peg_._3369

4. sn-Glycerol-3-phosphate:NAD+ 2-oxidoreductase, EC 1.1.1.8, 1.1.1.94
   NAD + Glycerol-3-phosphate <=> NADH + H+ + Glycerone-phosphate  (cytosol)
   Genes: 1590_._616_._peg_._3369 or 1590_._616_._peg_._3369

5. Acyl-CoA:glycerone-phosphate O-acyltransferase, EC 2.3.1.42
   Glycerone-phosphate + Acyl-CoA <=> CoA + Acylglycerone phosphate  (cytosol)
   Genes: 1590_._616_._peg_._3143 or 1590_._616_._peg_._3144

6. sn-Glycero-3-phosphoethanolamine glycerophosphohydrolase, EC 3.1.4.2, 3.1.4.46
   H2O + Glycerophosphoethanolamine <=> H+ + Glycerol-3-phosphate + Aminoethanol  (cytosol)
   Genes: 1590_._616_._peg_._17 or 1590_._616_._peg_._2006 or 1590_._616_._peg_._863

7. CTP:sn-glycerol-3-phosphate cytidylyltransferase, EC 2.7.7.39
   CTP + Glycerol-3-phosphate <=> PPi + CDPglycerol  (cytosol)
   Genes: 1590_._616_._peg_._1961

8. ethanolamine ammonia-lyase (acetaldehyde-forming), EC 4.3.1.7
   Aminoethanol <=> NH3 + Acetaldehyde  (cytosol)
   Genes: 1590_._616_._peg_._550

9. ATP:choline phosphotransferase, EC 2.7.1.32
   ATP + Choline <=> ADP + H+ + Phosphocholine  (cytosol)
   Genes: 1590_._616_._peg_._168

10. CTP:ethanolamine-phosphate cytidylyltransferase, EC 2.7.7.14
   CTP + Phosphoethanolamine <=> PPi + CDPethanolamine  (cytosol)
   Genes: 1590_._616_._peg_._750